One subsystem of Gut microbiome atlas model msp_1639, a genome-scale metabolic model of Desulfovibrio sp. An276 (metagenomic species pangenome msp_1639): 8 reactions.
The model file names no subsystems; reactions are grouped by the subsystem or pathway that their identifiers have in BiGG, VMH, KEGG or MetaCyc, so a group may be only a fragment of its pathway.

1. CTP:phosphatidate cytidyltransferase, EC 2.7.7.41
   CTP + 1,2-diacyl-sn-glycerol 3-phosphate ⇌ PPi + CDP-diacylglycerol  (cytosol)

2. Phosphatidylglycerophosphate phosphohydrolase, EC 3.1.3.27
   H2O + Phosphatidylglycerophosphate → Phosphate + H+ + Phosphatidylglycerol  (cytosol)

3. cardiolipin synthase, EC 2.7.8.-
   2 Phosphatidylglycerol ⇌ Glycerol + Cardiolipin  (cytosol)

4. Phsophatidyl-L-serine carboxy-lyase, EC 4.1.1.65
   H+ + ps_BS → CO2 + Phosphatidylethanolamine  (cytosol)

5. Phosphatidylethanolamine 1-acylhydrolase, EC 3.1.1.32
   H2O + Phosphatidylethanolamine → Carboxylic acid + H+ + L-1-Lysophosphatidylethanolamine  (cytosol)

6. sn-Glycerol-3-phosphate:NAD+ 2-oxidoreductase, EC 1.1.1.8, 1.1.1.94, 1.1.1.261
   NADH + H+ + Glycerone-phosphate → NAD + Glycerol-3-phosphate  (cytosol)

7. sn-Glycerol-3-phosphate:(acceptor) 2-oxidoreductase, EC 1.1.99.5
   FAD + Glycerol-3-phosphate ⇌ Glycerone-phosphate + FADH2  (cytosol)

8. sn-Glycerol-3-phosphate:NADP+ 2-oxidoreductase, EC 1.1.1.261, 1.1.1.94
   NADPH + H+ + Glycerone-phosphate → NADP + Glycerol-3-phosphate  (cytosol)

Subsystem: Glycerophospholipid metabolism